One subsystem of SRR9220790.asm1 (Gibbons-Lab/2021_microbiome_course_data), a genome-scale metabolic model of an organism or community that the file does not name: 3 reactions and 3 genes.
The model file names no subsystems; reactions are grouped by the subsystem or pathway that their identifiers have in BiGG, VMH, KEGG or MetaCyc, so a group may be only a fragment of its pathway.

- 2-Dehydro-D-gluconate + ATP + 2 H+ -> 6-Phospho-2-dehydro-D-gluconate + ADP in the cytosol. Dehydrogluconokinase (EC 2.7.1.13), encoded by k141_64_6. Rhea 10788, 10789; KEGG R02658; MetaNetX MNXR94789.
- 6-Phospho-2-dehydro-D-gluconate + Nicotinamide adenine dinucleotide phosphate - reduced <-> 6-Phospho-D-gluconate + 2 H+ + Nicotinamide adenine dinucleotide phosphate in the cytosol. Phosphogluconate 2 dehydrogenase (EC 1.1.1.43), encoded by k141_200_17. Rhea 16817, 16818; KEGG R02034; MetaNetX MNXR102540.
- Coenzyme A + FMN C17H19N4O9P + H+ + Pyruvate -> Acetyl-CoA + CO2 + Reduced FMN in the cytosol. PDH2, encoded by k141_208_7. Rhea 44140, 44141; MetaNetX MNXR102426.

Subsystem: Glycolysis